Path2Models BMID000000140875: Pantothenate and CoA biosynthesis
Organism: Aeromonas salmonicida (strain A449)
19 reactions and 18 genes.
The model assigns no subsystems; reactions are grouped by the KEGG pathway of their KEGG reaction, so a group may be only a fragment of its pathway. Arrows are two-way because the pipeline did not curate directions.

- H(+) + 2 pyruvate <-> CO(2) + 2-acetyllactate in the intracellular. pyruvate:pyruvate acetaldehydetransferase (decarboxylating) (EC 2.2.1.6, 4.1.3.18), encoded by ASA_0119 or ASA_0120 or ASA_3403 or ASA_3404. KEGG R00006, R00226.
- H(+) + 2-acetyllactate + NADPH <-> NADP(+) + 2,3-dihydroxy-3-methylbutanoate in the intracellular. 2,3-Dihydroxy-3-methylbutanoate:NADP+ oxidoreductase (isomerizing) (EC 1.1.1.86), encoded by ASA_4236. KEGG R03051, R04439.
- 2,3-dihydroxy-3-methylbutanoate <-> H2O + 3-methyl-2-oxobutanoate in the intracellular. 2,3-Dihydroxy-3-methylbutanoate hydro-lyase (EC 4.2.1.9), encoded by ASA_0122. KEGG R01209, R04441.
- 3-methyl-2-oxobutanoate + L-glutamate <-> L-valine zwitterion + 2-oxoglutarate in the intracellular. L-Valine:2-oxoglutarate aminotransferase (EC 2.6.1.42, 2.6.1.6), encoded by ASA_0121 or ASA_0012 or ASA_1684. KEGG R01214.
- (6R)-5,10-methylenetetrahydrofolate + H2O + 3-methyl-2-oxobutanoate <-> (6S)-5,6,7,8-tetrahydrofolate + 2-dehydropantoate in the intracellular. 5,10-Methylenetetrahydrofolate:3-methyl-2-oxobutanoate hydroxymethyltransferase (EC 2.1.2.11), encoded by ASA_0779. KEGG R01226.
- H(+) + NADPH + 2-dehydropantoate <-> NADP(+) + (R)-pantoate in the intracellular. (R)-Pantoate:NADP+ 2-oxidoreductase (EC 1.1.1.169), encoded by ASA_3208. KEGG R02472.
- H(+) + diphosphate(3-) + AMP + (R)-pantothenate <-> beta-alanine zwitterion + ATP + (R)-pantoate in the intracellular. (R)-Pantoate:beta-alanine ligase (AMP-forming) (EC 6.3.2.1), encoded by ASA_0778. KEGG R02473.
- H(+) + L-aspartate(1-) <-> CO(2) + beta-alanine zwitterion in the intracellular. L-aspartate 1-carboxy-lyase (beta-alanine-forming) (EC 4.1.1.11, 4.1.1.15), encoded by ASA_0823. KEGG R00489.
- H2O + (R)-pantothenate <-> beta-alanine zwitterion + (R)-pantoate in the intracellular. Pantothenate amidohydrolase (EC 3.5.1.22), encoded by ASA_0778. KEGG R02474.
- H(+) + N-[(R)-4-phosphonatopantothenoyl]-L-cysteinate <-> CO(2) + D-pantetheine 4'-phosphate in the intracellular. N-[(R)-4'-Phosphopantothenoyl]-L-cysteine carboxy-lyase (EC 4.1.1.36), encoded by ASA_4230. KEGG R03269.
- H(+) + D-pantetheine 4'-phosphate + ADP <-> pantetheine + ATP in the intracellular. ATP:pantothenate 4'-phosphotransferase (EC 2.7.1.33, 2.7.1.34), encoded by ASA_0272. KEGG R02971.
- H(+) + ATP + D-pantetheine 4'-phosphate <-> diphosphate(3-) + 3'-dephospho-CoA(2-) in the intracellular. ATP:pantetheine-4'-phosphate adenylyltransferase (EC 2.7.7.3), encoded by ASA_4223. KEGG R03035.
- H(+) + CoA + ADP <-> ATP + 3'-dephospho-CoA(2-) in the intracellular. ATP:dephospho-CoA 3'-phosphotransferase (EC 2.7.1.24), encoded by ASA_0410. KEGG R00130.
- H2O + 3'-dephospho-CoA(2-) <-> 2 H(+) + AMP + D-pantetheine 4'-phosphate in the intracellular. Dephospho-CoA nucleotidohydrolase (EC 3.6.1.9), encoded by ASA_4223. KEGG R03036.
- H(+) + diphosphate(3-) + AMP + N-[(R)-4-phosphonatopantothenoyl]-L-cysteinate <-> ATP + (R)-4'-phosphopantothenate + L-cysteine zwitterion in the intracellular. (R)-4'-Phosphopantothenate:L-cysteine ligase (EC 6.3.2.5), encoded by ASA_4230. KEGG R04230.
- (R)-4'-phosphopantothenate + L-cysteine zwitterion + CTP(3-) <-> H(+) + diphosphate(3-) + CMP + N-[(R)-4-phosphonatopantothenoyl]-L-cysteinate in the intracellular. (R)-4'-Phosphopantothenate:L-cysteine ligase (EC 6.3.2.5), encoded by ASA_4230. KEGG R04231.
- H(+) + N-[(R)-4-phosphonatopantothenoyl]-L-cysteinate + ADP <-> ATP + N-[(R)-pantothenoyl]-L-cysteinate in the intracellular. ATP:pantothenate 4'-phosphotransferase (EC 2.7.1.33), encoded by ASA_0272. KEGG R04391.
- H(+) + (R)-4'-phosphopantothenate + ADP <-> ATP + (R)-pantothenate in the intracellular. ATP:pantothenate 4'-phosphotransferase (EC 2.7.1.33), encoded by ASA_0272. KEGG R03018.
- CoA + apo-[acyl-carrier protein] <-> adenosine 3',5'-bisphosphate + holo-[acyl-carrier protein] in the intracellular. CoA:apo-[acyl-carrier-protein] pantetheinephosphotransferase (EC 2.7.8.-, 2.7.8.7), encoded by ASA_1296. KEGG R01625.